Amino sugar and nucleotide sugar metabolism in Clostridioides difficile BI1
Subsystem of Clostridium_difficile_BI1_SEED_model (emmamglass/reconstructor), a genome-scale metabolic model of Clostridioides difficile BI1. It holds 14 reactions and 12 genes.
The model file names no subsystems; reactions are grouped by the subsystem or pathway that their identifiers have in BiGG, VMH, KEGG or MetaCyc, so a group may be only a fragment of its pathway.

1. N Acetylneuraminate pyruvate lyase N acetyl D mannosamine forming (rxn01322_c0), EC 2.7.1.59, 4.1.3.3, 4.2.1.66
   Neu5Ac ⇌ Pyruvate + N-Acetyl-D-mannosamine  (cytosol_0)
   Genes: fig|699034.5.peg.2238 or fig|699034.5.peg.2238

2. ATP:N-acyl-D-mannosamine 6-phosphotransferase (rxn01951_c0), EC 2.7.1.60
   ATP + N-Acetyl-D-mannosamine ⇌ ADP + H+ + N-Acetylmannosamine 6-phosphate  (cytosol_0)
   Genes: fig|699034.5.peg.2234

3. N-Acetyl-D-glucosamine 6-phosphate 2-epimerase (rxn01506_c0), EC 5.1.3.9
   N-Acetyl-D-glucosamine 6-phosphate ⇌ N-Acetylmannosamine 6-phosphate  (cytosol_0)
   Genes: fig|699034.5.peg.2239

4. CDP-3,6-dideoxy-D-glucose 2-epimerase (rxn02975_c0), EC 5.1.3.10
   CDPparatose ⇌ CDPtyvelose  (cytosol_0)
   Genes: fig|699034.5.peg.961

5. N-Acetyl-D-glucosamine 1-phosphate 1,6-phosphomutase (rxn01505_c0), EC 5.4.2.3
   N-Acetyl-D-glucosamine 6-phosphate ⇌ N-Acetyl-D-glucosamine1-phosphate  (cytosol_0)
   Genes: fig|699034.5.peg.1140

6. UTP:N-acetyl-alpha-D-glucosamine-1-phosphate uridylyltransferase (rxn00293_c0), EC 2.7.7.23
   UTP + N-Acetyl-D-glucosamine1-phosphate ⇌ PPi + UDP-N-acetylglucosamine  (cytosol_0)
   Genes: (fig|699034.5.peg.3535 and fig|699034.5.peg.3535) or fig|699034.5.peg.878

7. UDP-N-acetyl-D-glucosamine 2-epimerase (rxn00292_c0), EC 3.2.1.183, 5.1.3.14
   H2O + UDP-N-acetylglucosamine → UDP + N-Acetyl-D-mannosamine  (cytosol_0)
   Genes: fig|699034.5.peg.961

8. UDP-N-acetyl-D-glucosamine 4-epimerase (rxn00295_c0), EC 5.1.3.2, 5.1.3.7
   UDP-N-acetylglucosamine ⇌ UDP-N-acetyl-D-galactosamine  (cytosol_0)
   Genes: fig|699034.5.peg.2721

9. UDP-N-acetyl-D-glucosamine 2-epimerase (rxn00297_c0), EC 5.1.3.14
   UDP-N-acetylglucosamine ⇌ UDP-N-acetyl-D-mannosamine  (cytosol_0)
   Genes: fig|699034.5.peg.961

10. Phosphoenolpyruvate UDP N acetyl D glucosamine 1 carboxyvinyl transferase (rxn00461_c0), EC 2.5.1.7
   UDP-N-acetylglucosamine + Phosphoenolpyruvate ⇌ Phosphate + UDP-N-acetylglucosamine enolpyruvate  (cytosol_0)
   Genes: fig|699034.5.peg.142

11. UDP-N-acetylmuramate:NADP+ oxidoreductase (rxn02285_c0), EC 1.1.1.158, 1.3.1.98
   NADP + UDP-MurNAc ⇌ NADPH + H+ + UDP-N-acetylglucosamine enolpyruvate  (cytosol_0)
   Genes: fig|699034.5.peg.3397

12. Acetyl-CoA:D-glucosamine-1-phosphate N-acetyltransferase (rxn03638_c0), EC 2.3.1.157
   Acetyl-CoA + D-Glucosamine1-phosphate → CoA + H+ + N-Acetyl-D-glucosamine1-phosphate  (cytosol_0)
   Genes: fig|699034.5.peg.3535 and fig|699034.5.peg.3535

13. D-Glucosamine 1-phosphate 1,6-phosphomutase (rxn01485_c0), EC 5.4.2.10
   D-Glucosamine1-phosphate ⇌ D-Glucosamine phosphate  (cytosol_0)
   Genes: fig|699034.5.peg.138

14. D glucosamine 6 phosphate aminohydrolase ketol isomerizing (rxn00552_c0), EC 3.5.99.6
   H2O + D-Glucosamine phosphate → NH3 + D-fructose-6-phosphate  (cytosol_0)
   Genes: fig|699034.5.peg.937